A KEGG organism pathway
Organism: Staphylococcus aureus subsp. aureus JKD6008 (MRSA/VISA) (Prokaryotes > Bacteria > Bacilli > Staphylococcus)
Genes are placed on KEGG's reference pathway by orthology. The organism may not use every step.

[Reaction sequence 1]
Step 1: 5-Phospho-alpha-D-ribose 1-diphosphate + L-Glutamine => 5-Phosphoribosylamine. 5-Phosphoribosylamine + Diphosphate + L-Glutamate <=> L-Glutamine + 5-Phospho-alpha-D-ribose 1-diphosphate + H2O (R01072, EC 2.4.2.14). Catalysed by amidophosphoribosyltransferase: purF (SAA6008_01026).
Step 2: 5-Phosphoribosylamine => 5'-Phosphoribosylglycinamide. ATP + 5-Phosphoribosylamine + Glycine <=> ADP + Orthophosphate + 5'-Phosphoribosylglycinamide (R04144, EC 6.3.4.13). Catalysed by phosphoribosylamine---glycine ligase: purD (SAA6008_01030).
Step 3: 5'-Phosphoribosylglycinamide => 5'-Phosphoribosyl-N-formylglycinamide. 10-Formyltetrahydrofolate + 5'-Phosphoribosylglycinamide <=> Tetrahydrofolate + 5'-Phosphoribosyl-N-formylglycinamide (R04325, EC 2.1.2.2). Catalysed by phosphoribosylglycinamide formyltransferase 1: purN (SAA6008_01028).
Step 4: 5'-Phosphoribosyl-N-formylglycinamide => 2-(Formamido)-N1-(5'-phosphoribosyl)acetamidine. ATP + 5'-Phosphoribosyl-N-formylglycinamide + L-Glutamine + H2O <=> ADP + Orthophosphate + 2-(Formamido)-N1-(5'-phosphoribosyl)acetamidine + L-Glutamate (R04463, EC 6.3.5.3). Catalysed by phosphoribosylformylglycinamidine synthase subunit PurS: purS (SAA6008_01023); phosphoribosylformylglycinamidine synthase subunit PurQ / glutaminase: purQ (SAA6008_01024); phosphoribosylformylglycinamidine synthase subunit PurL: purL (SAA6008_01025).
Step 5: 2-(Formamido)-N1-(5'-phosphoribosyl)acetamidine => Aminoimidazole ribotide. ATP + 2-(Formamido)-N1-(5'-phosphoribosyl)acetamidine <=> ADP + Orthophosphate + Aminoimidazole ribotide (R04208, EC 6.3.3.1). Catalysed by phosphoribosylformylglycinamidine cyclo-ligase: purM (SAA6008_01027).
Step 6: Aminoimidazole ribotide => 5-Carboxyamino-1-(5-phospho-D-ribosyl)imidazole. ATP + Aminoimidazole ribotide + HCO3- <=> ADP + Orthophosphate + 5-Carboxyamino-1-(5-phospho-D-ribosyl)imidazole (R07404, EC 6.3.4.18). Catalysed by 5-(carboxyamino)imidazole ribonucleotide synthase: purK (SAA6008_01021).
Step 7: 5-Carboxyamino-1-(5-phospho-D-ribosyl)imidazole <=> 1-(5-Phospho-D-ribosyl)-5-amino-4-imidazolecarboxylate (R07405, EC 5.4.99.18). Catalysed by 5-(carboxyamino)imidazole ribonucleotide mutase: purE (SAA6008_01020).
Step 8: 1-(5-Phospho-D-ribosyl)-5-amino-4-imidazolecarboxylate <=> 1-(5'-Phosphoribosyl)-5-amino-4-(N-succinocarboxamide)-imidazole. ATP + 1-(5-Phospho-D-ribosyl)-5-amino-4-imidazolecarboxylate + L-Aspartate <=> ADP + Orthophosphate + 1-(5'-Phosphoribosyl)-5-amino-4-(N-succinocarboxamide)-imidazole (R04591, EC 6.3.2.6). Catalysed by phosphoribosylaminoimidazole-succinocarboxamide synthase: purC (SAA6008_01022).
Step 9: 1-(5'-Phosphoribosyl)-5-amino-4-(N-succinocarboxamide)-imidazole <=> 1-(5'-Phosphoribosyl)-5-amino-4-imidazolecarboxamide. 1-(5'-Phosphoribosyl)-5-amino-4-(N-succinocarboxamide)-imidazole <=> Fumarate + 1-(5'-Phosphoribosyl)-5-amino-4-imidazolecarboxamide (R04559, EC 4.3.2.2). Catalysed by adenylosuccinate lyase: purB (SAA6008_01929).
Step 10: 1-(5'-Phosphoribosyl)-5-amino-4-imidazolecarboxamide => 1-(5'-Phosphoribosyl)-5-formamido-4-imidazolecarboxamide. 10-Formyltetrahydrofolate + 1-(5'-Phosphoribosyl)-5-amino-4-imidazolecarboxamide <=> Tetrahydrofolate + 1-(5'-Phosphoribosyl)-5-formamido-4-imidazolecarboxamide (R04560, EC 2.1.2.3). Catalysed by phosphoribosylaminoimidazolecarboxamide formyltransferase / IMP cyclohydrolase: purH (SAA6008_01029).
Step 11: 1-(5'-Phosphoribosyl)-5-formamido-4-imidazolecarboxamide <=> IMP. IMP + H2O <=> 1-(5'-Phosphoribosyl)-5-formamido-4-imidazolecarboxamide (R01127, EC 3.5.4.10). Catalysed by phosphoribosylaminoimidazolecarboxamide formyltransferase / IMP cyclohydrolase: purH.

[Reaction sequence 2]
Step 1: IMP => Xanthosine 5'-phosphate. IMP + NAD+ + H2O <=> Xanthosine 5'-phosphate + NADH + H+ (R01130, EC 1.1.1.205). Catalysed by IMP dehydrogenase: guaB (SAA6008_00389).
Step 2: Xanthosine 5'-phosphate => GMP. ATP + Xanthosine 5'-phosphate + Ammonia <=> AMP + Diphosphate + GMP (R01230, EC 6.3.5.2). Catalysed by GMP synthase (glutamine-hydrolysing): guaA (SAA6008_00390). Alternatively: ATP + Xanthosine 5'-phosphate + L-Glutamine + H2O <=> AMP + Diphosphate + GMP + L-Glutamate (R01231, EC 6.3.5.2). Catalysed by GMP synthase (glutamine-hydrolysing): guaA.
Step 3: GMP <=> GDP. ATP + GMP <=> ADP + GDP (R00332, EC 2.7.4.8). Catalysed by guanylate kinase: gmk (SAA6008_01164).
Step 4: GDP <=> GTP. ATP + GDP <=> ADP + GTP (R00330, EC 2.7.4.6). Catalysed by nucleoside-diphosphate kinase: ndk (SAA6008_01437).

[Reaction sequence 3]
Step 1: IMP => N6-(1,2-Dicarboxyethyl)-AMP. GTP + IMP + L-Aspartate <=> GDP + Orthophosphate + N6-(1,2-Dicarboxyethyl)-AMP (R01135, EC 6.3.4.4). Catalysed by adenylosuccinate synthase: purA (SAA6008_00017).
Step 2: N6-(1,2-Dicarboxyethyl)-AMP => AMP. N6-(1,2-Dicarboxyethyl)-AMP <=> Fumarate + AMP (R01083, EC 4.3.2.2). Catalysed by adenylosuccinate lyase: purB.
Step 3: AMP <=> ADP. ATP + AMP <=> 2 ADP (R00127, EC 2.7.4.3). Catalysed by adenylate kinase: adk (SAA6008_02266).
Step 4: ADP <=> ATP. ATP + NDP <=> ADP + Nucleoside triphosphate (R00331, EC 2.7.4.6). Catalysed by nucleoside-diphosphate kinase: ndk.

[Reaction sequence 4]
Step 1: ADP => dADP. dADP + Thioredoxin disulfide + H2O <=> Thioredoxin + ADP (R02017, EC 1.17.4.1). Catalysed by ribonucleoside-diphosphate reductase alpha chain: nrdE (SAA6008_00746); ribonucleoside-diphosphate reductase beta chain: nrdF (SAA6008_00747).
Step 2: dADP <=> dATP. ATP + dADP <=> ADP + dATP (R01137, EC 2.7.4.6). Catalysed by nucleoside-diphosphate kinase: ndk.
Step 3: New starting compound: GDP => dGDP. dGDP + Thioredoxin disulfide + H2O <=> GDP + Thioredoxin (R02019, EC 1.17.4.1). Catalysed by ribonucleoside-diphosphate reductase alpha chain: nrdE; ribonucleoside-diphosphate reductase beta chain: nrdF.
Step 4: dGDP <=> dGTP. ATP + dGDP <=> ADP + dGTP (R01857, EC 2.7.4.6). Catalysed by nucleoside-diphosphate kinase: ndk.
Step 5: New starting compound: CDP => dCDP. dCDP + Thioredoxin disulfide + H2O <=> Thioredoxin + CDP (R02024, EC 1.17.4.1). Catalysed by ribonucleoside-diphosphate reductase alpha chain: nrdE; ribonucleoside-diphosphate reductase beta chain: nrdF.
Step 6: dCDP => dCTP. ATP + dCDP <=> ADP + dCTP (R02326, EC 2.7.4.6). Catalysed by nucleoside-diphosphate kinase: ndk.
Step 7: New starting compound: UDP => dUDP. dUDP + Thioredoxin disulfide + H2O <=> Thioredoxin + UDP (R02018, EC 1.17.4.1). Catalysed by ribonucleoside-diphosphate reductase alpha chain: nrdE; ribonucleoside-diphosphate reductase beta chain: nrdF.
Step 8: dUDP => dUTP. ATP + dUDP <=> ADP + dUTP (R02331, EC 2.7.4.6). Catalysed by nucleoside-diphosphate kinase: ndk.

[Further reactions]
  Adenosine => Inosine. Adenosine + H2O <=> Inosine + Ammonia (R01560, EC 3.5.4.4). Catalysed by purine-nucleoside/S-methyl-5'-thioadenosine phosphorylase / adenosine deaminase: SAA6008_01141.
  Inosine <=> Hypoxanthine. Inosine + Orthophosphate <=> Hypoxanthine + alpha-D-Ribose 1-phosphate (R01863, EC 2.4.2.1). Catalysed by purine-nucleoside phosphorylase: pnp (SAA6008_00114), deoD (SAA6008_02177); purine-nucleoside/S-methyl-5'-thioadenosine phosphorylase / adenosine deaminase: SAA6008_01141.
  Guanosine <=> Guanine. Guanosine + Orthophosphate <=> Guanine + alpha-D-Ribose 1-phosphate (R02147, EC 2.4.2.1). Catalysed by purine-nucleoside phosphorylase: pnp, deoD; purine-nucleoside/S-methyl-5'-thioadenosine phosphorylase / adenosine deaminase: SAA6008_01141.
  D-Ribose 5-phosphate => 5-Phospho-alpha-D-ribose 1-diphosphate. ATP + D-Ribose 5-phosphate <=> AMP + 5-Phospho-alpha-D-ribose 1-diphosphate (R01049, EC 2.7.6.1). Catalysed by ribose-phosphate pyrophosphokinase: prs (SAA6008_00505).
  1-(5'-Phosphoribosyl)-5-amino-4-imidazolecarboxamide <=> 5-Amino-4-imidazolecarboxyamide. 1-(5'-Phosphoribosyl)-5-amino-4-imidazolecarboxamide + Diphosphate <=> 5-Amino-4-imidazolecarboxyamide + 5-Phospho-alpha-D-ribose 1-diphosphate (R04378, EC 2.4.2.7). Catalysed by adenine phosphoribosyltransferase: apt (SAA6008_01604).
  Hypoxanthine => IMP. IMP + Diphosphate <=> Hypoxanthine + 5-Phospho-alpha-D-ribose 1-diphosphate (R01132, EC 2.4.2.8). Catalysed by hypoxanthine phosphoribosyltransferase: hpt (SAA6008_00515).
  Adenine <=> Deoxyadenosine. Deoxyadenosine + Orthophosphate <=> Adenine + 2-Deoxy-D-ribose 1-phosphate (R02557, EC 2.4.2.1). Catalysed by purine-nucleoside phosphorylase: pnp, deoD.
  Deoxyadenosine => dAMP. ATP + Deoxyadenosine <=> ADP + dAMP (R02089, EC 2.7.1.76). Catalysed by deoxyadenosine/deoxycytidine kinase: SAA6008_00563.
  dAMP <=> dADP. ATP + dAMP <=> ADP + dADP (R01547, EC 2.7.4.3). Catalysed by adenylate kinase: adk.
  Deoxyinosine <=> Hypoxanthine. Deoxyinosine + Orthophosphate <=> Hypoxanthine + 2-Deoxy-D-ribose 1-phosphate (R02748, EC 2.4.2.1). Catalysed by purine-nucleoside phosphorylase: pnp, deoD.
  AMP <=> Adenine. AMP + Diphosphate <=> Adenine + 5-Phospho-alpha-D-ribose 1-diphosphate (R00190, EC 2.4.2.7). Catalysed by adenine phosphoribosyltransferase: apt.
  Adenosine <=> Adenine. Adenosine + Orthophosphate <=> Adenine + alpha-D-Ribose 1-phosphate (R01561, EC 2.4.2.1). Catalysed by purine-nucleoside phosphorylase: pnp, deoD; purine-nucleoside/S-methyl-5'-thioadenosine phosphorylase / adenosine deaminase: SAA6008_01141.
  Xanthine => Xanthosine 5'-phosphate. Xanthosine 5'-phosphate + Diphosphate <=> Xanthine + 5-Phospho-alpha-D-ribose 1-diphosphate (R02142, EC 2.4.2.22, 2.4.2.8). Catalysed by hypoxanthine phosphoribosyltransferase: hpt; xanthine phosphoribosyltransferase: xprT (SAA6008_00387).
  Xanthosine <=> Xanthine. Xanthosine + Orthophosphate <=> Xanthine + alpha-D-Ribose 1-phosphate (R02297, EC 2.4.2.1). Catalysed by purine-nucleoside phosphorylase: pnp, deoD.
  Urea => HCO3- + Ammonia. Urea + 2 H2O <=> HCO3- + 2 Ammonia (R13420, EC 3.5.1.5). Catalysed by urease subunit alpha: ureC (SAA6008_02326); urease subunit beta: ureB (SAA6008_02325); urease subunit gamma: ureA (SAA6008_02324).
  Carbamoyl phosphate => HCO3- + Ammonia. ATP + Ammonia + HCO3- <=> ADP + Carbamoyl phosphate + H2O (R00150, EC 2.7.2.2). Catalysed by carbamate kinase: arcC1 (SAA6008_01122), arcC (SAA6008_02691).
  P1,P4-Bis(5'-adenosyl)tetraphosphate => ADP. P1,P4-Bis(5'-adenosyl)tetraphosphate + H2O <=> 2 ADP (R00125, EC 3.6.1.41). Catalysed by bis(5'-nucleosyl)-tetraphosphatase (symmetrical): SAA6008_01563.
  ATP => dATP. ATP + Formate <=> dATP + CO2 + H2O (R11634, EC 1.1.98.6). Catalysed by ribonucleoside-triphosphate reductase (formate): nrdD (SAA6008_02674).
  GMP => IMP. IMP + Ammonia + NADP+ <=> GMP + NADPH + H+ (R01134, EC 1.7.1.7). Catalysed by GMP reductase: guaC (SAA6008_01303).
  Guanine => GMP. GMP + Diphosphate <=> Guanine + 5-Phospho-alpha-D-ribose 1-diphosphate (R01229, EC 2.4.2.22, 2.4.2.8). Catalysed by hypoxanthine phosphoribosyltransferase: hpt; xanthine phosphoribosyltransferase: xprT.
  dGTP => dGMP. dGTP + H2O <=> dGMP + Diphosphate (R01855, EC 3.6.1.-). Catalysed by XTP/dITP diphosphohydrolase: SAA6008_01105.
  Deoxyguanosine <=> dGMP. ATP + Deoxyguanosine <=> ADP + dGMP (R01967, EC 2.7.1.113). Catalysed by deoxyguanosine kinase: SAA6008_00564.
  dGMP <=> dGDP. ATP + dGMP <=> ADP + dGDP (R02090, EC 2.7.4.8). Catalysed by guanylate kinase: gmk.
  N6-Succino-2-amino-2'-deoxyadenylate => dZMP. N6-Succino-2-amino-2'-deoxyadenylate <=> dZMP + Fumarate (R12851, EC 4.3.2.2). Catalysed by adenylosuccinate lyase: purB.
  dZMP => dZDP. dZMP + ATP <=> dZDP + ADP (R12852, EC 2.7.4.8). Catalysed by guanylate kinase: gmk.
  dZDP => dZTP. dZDP + ATP <=> dZTP + ADP (R12853, EC 2.7.4.6). Catalysed by nucleoside-diphosphate kinase: ndk.
  Deoxyguanosine <=> Guanine. Deoxyguanosine + Orthophosphate <=> Guanine + 2-Deoxy-D-ribose 1-phosphate (R01969, EC 2.4.2.1). Catalysed by purine-nucleoside phosphorylase: pnp, deoD.
  GTP => Guanosine 3'-diphosphate 5'-triphosphate. ATP + GTP <=> AMP + Guanosine 3'-diphosphate 5'-triphosphate (R00429, EC 2.7.6.5). Catalysed by GTP diphosphokinase / guanosine-3',5'-bis(diphosphate) 3'-diphosphatase: relA (SAA6008_01603); GTP pyrophosphokinase: SAA6008_00959, SAA6008_02544.
  Guanosine 3',5'-bis(diphosphate) <=> GDP. Guanosine 3',5'-bis(diphosphate) + H2O <=> GDP + Diphosphate (R00336, EC 3.1.7.2). Catalysed by GTP diphosphokinase / guanosine-3',5'-bis(diphosphate) 3'-diphosphatase: relA.
  GTP => dGTP. GTP + Formate <=> dGTP + CO2 + H2O (R11633, EC 1.1.98.6). Catalysed by ribonucleoside-triphosphate reductase (formate): nrdD.
  IDP <=> ITP. ATP + IDP <=> ADP + ITP (R00722, EC 2.7.4.6). Catalysed by nucleoside-diphosphate kinase: ndk.
  ITP => IMP. ITP + H2O <=> IMP + Diphosphate (R00720, EC 3.6.1.66). Catalysed by XTP/dITP diphosphohydrolase: SAA6008_01105.
  ADP-ribose => D-Ribose 5-phosphate. ADP-ribose + H2O <=> AMP + D-Ribose 5-phosphate (R01054, EC 3.6.1.13, 3.6.1.-). Catalysed by ADP-ribose diphosphatase: nudF (SAA6008_01469).
  alpha-D-Ribose 1-phosphate <=> D-Ribose 5-phosphate (R01057, EC 5.4.2.2, 5.4.2.7). Catalysed by phosphoglucomutase: manB (SAA6008_02527); phosphopentomutase: drm (SAA6008_00117).
  XTP => Xanthosine 5'-phosphate. XTP + H2O <=> Xanthosine 5'-phosphate + Diphosphate (R02720, EC 3.6.1.66). Catalysed by XTP/dITP diphosphohydrolase: SAA6008_01105.
  dIDP <=> dITP. ATP + dIDP <=> ADP + dITP (R03530, EC 2.7.4.6). Catalysed by nucleoside-diphosphate kinase: ndk.
  dITP => 2'-Deoxyinosine 5'-phosphate. dITP + H2O <=> 2'-Deoxyinosine 5'-phosphate + Diphosphate (R03531, EC 3.6.1.66). Catalysed by XTP/dITP diphosphohydrolase: SAA6008_01105.
  2',3'-Cyclic AMP => 3'-AMP. 2',3'-Cyclic AMP + H2O <=> 3'-AMP (R03537, EC 3.1.4.16). Catalysed by 2',3'-cyclic-nucleotide 2'-phosphodiesterase / 3'-nucleotidase: ushA (SAA6008_00123); 2',3'-cyclic-nucleotide 2'-phosphodiesterase: SAA6008_01243.
  3'-AMP => Adenosine. 3'-AMP + H2O <=> Adenosine + Orthophosphate (R01562, EC 3.1.3.6). Catalysed by 2',3'-cyclic-nucleotide 2'-phosphodiesterase / 3'-nucleotidase: ushA.
  2',3'-Cyclic GMP => Guanosine 3'-phosphate. 2',3'-Cyclic GMP + H2O <=> Guanosine 3'-phosphate (R05135, EC 3.1.4.16). Catalysed by 2',3'-cyclic-nucleotide 2'-phosphodiesterase / 3'-nucleotidase: ushA; 2',3'-cyclic-nucleotide 2'-phosphodiesterase: SAA6008_01243.
  Guanosine 3'-phosphate => Guanosine. Guanosine 3'-phosphate + H2O <=> Guanosine + Orthophosphate (R02148, EC 3.1.3.6). Catalysed by 2',3'-cyclic-nucleotide 2'-phosphodiesterase / 3'-nucleotidase: ushA.

Name of this pathway: Purine metabolism - Staphylococcus aureus subsp. aureus JKD6008 (MRSA/VISA)
KEGG pathway suk00230
Class: Metabolism > Nucleotide metabolism

[Modules complete in this genome]
  De novo purine biosynthesis, PRPP + glutamine => IMP (M00048)
  Adenine ribonucleotide biosynthesis, IMP => ADP,ATP (M00049)
  Guanine ribonucleotide biosynthesis, IMP => GDP,GTP (M00050)
  Deoxyribonucleotide biosynthesis, ADP/GDP/CDP/UDP => dATP/dGTP/dCTP/dUTP (M00053)
  PRPP biosynthesis, ribose-5P => PRPP (M00005)
